BiGGr 562_63894, a genome-scale metabolic model of Escherichia coli (genome 562.63894): subsystems with one or two reactions
The model file names no subsystems; reactions are grouped by the subsystem or pathway that their identifiers have in BiGG, VMH, KEGG or MetaCyc, so a group may be only a fragment of its pathway.

1. inorganic diphosphatase
   H2O + diphosphate(3-) => hydron + 2 phosphate  (cytosol)
   Genes: PGOJNJHH_02979 or PGOJNJHH_02669 or PGOJNJHH_04628
Subsystem: Inorganic polyphosphates metabolism

1. malate dehydrogenase, EC 1.1.1.299, 1.1.1.37
   (S)-malate(2-) + NAD(1-) <=> hydron + NADH(2-) + oxaloacetate(2-)  (cytosol)
   Genes: PGOJNJHH_03594
Subsystem: Vitamins & Cofactor Biosynthesis

1. NAD diphosphatase, EC 3.6.1.22, 3.6.1.9
   H2O + NAD(1-) => adenosine 5'-monophosphate(2-) + 2 hydron + NMN(-)  (cytosol)
   Genes: PGOJNJHH_04336 or PGOJNJHH_02572
Subsystem: Nicotinate and nicotinamide metabolism

1. UDP-N-acetylglucosamine 1-carboxyvinyltransferase
   phosphonatoenolpyruvate + UDP-N-acetyl-alpha-D-glucosamine(2-) => phosphate + UDP-N-acetyl-3-O-(1-carboxylatovinyl)-alpha-D-glucosamine(3-)  (cytosol)
   Genes: PGOJNJHH_03553
Subsystem: Cell Wall/Membrane/Envelope Metabolism

1. 6-hydroxymethyl-dihydropterin pyrophosphokinase
   2-amino-6-(hydroxymethyl)-7,8-dihydropteridin-4-ol + ATP(4-) => (2-amino-4-hydroxy-7,8-dihydropteridin-6-yl)methyl diphosphate(3-) + adenosine 5'-monophosphate(2-) + hydron  (cytosol)
   Genes: PGOJNJHH_04853
Subsystem: Folate biosynthesis

1. uricase, EC 1.7.3.3
   2 H2O + dioxygen + 7H-purine-2,6,8-triol => 1-(5-hydroxy-2-oxo-2,3-dihydroimidazol-4-yl)urea + CO2 + hydrogen peroxide  (cytosol)
Subsystem: Nucleotides and nucleic acids

1. Phosphofructokinase
   ATP(4-) + D-tagatopyranose 1-phosphate(2-) => ADP(3-) + hydron + D-tagatofuranose 1,6-bisphosphate(4-)  (cytosol)
   Genes: PGOJNJHH_04250
Subsystem: Carbohydrate Metabolism

1. aspartate carbamoyltransferase, EC 2.1.3.2
   L-aspartate(1-) + carbamoyl phosphate(2-) => N-carbamoyl-L-aspartate(2-) + hydron + phosphate  (cytosol)
   Genes: (PGOJNJHH_04647 and PGOJNJHH_04648) or PGOJNJHH_04648
Subsystem: Pyrimidine metabolism

1. threonine synthase
   H2O + O-phosphonato-L-homoserine(2-) => phosphate + L-threonine zwitterion  (cytosol)
   Genes: PGOJNJHH_00014
2. histidinol-phosphatase
   H2O + L-histidinol phosphate(1-) => L-histidinol(1+) + phosphate  (cytosol)
   Genes: PGOJNJHH_06330
Subsystem: Amino Acid Metabolism

1. betaine-aldehyde dehydrogenase, EC 1.2.1.8
   betaine aldehyde + H2O + NAD(1-) => glycine betaine + 2 hydron + NADH(2-)  (cytosol)
   Genes: PGOJNJHH_00304
Subsystem: Glycine, serine and threonine metabolism

1. betaine-aldehyde dehydrogenase, EC 1.2.1.8
   betaine aldehyde + H2O + NADP(3-) => glycine betaine + 2 hydron + NADPH(4-)  (cytosol)
   Genes: PGOJNJHH_00304
Subsystem: Alternate Carbon and Nitrogen source, Amines and Polyamines Metabolism

1. a-galactosidase (melibiose), EC 3.2.1.20, 3.2.1.22
   H2O + melibiose => alpha-D-galactose + D-glucopyranose  (cytosol)
   Genes: PGOJNJHH_04468
Subsystem: Galactose metabolism

1. phosphoribosyl-AMP cyclohydrolase, EC 3.5.4.19
   H2O + 1-(5-phosphonato-beta-D-ribosyl)-5'-AMP(4-) => 1-(5-phospho-beta-D-ribosyl)-5-[(5-phospho-beta-D-ribosylamino)methylideneamino]imidazole-4-carboxamide(4-)  (cytosol)
   Genes: PGOJNJHH_06085
Subsystem: Amino acids and related molecules

1. catalase, EC 1.11.1.21, 1.11.1.6
   2 hydrogen peroxide => 2 H2O + dioxygen  (cytosol)
   Genes: PGOJNJHH_01823 or PGOJNJHH_04281
Subsystem: ROS Detoxification

1. choline dehydrogenase, EC 1.1.1, 1.1.1.1
   choline + NAD(1-) => betaine aldehyde + hydron + NADH(2-)  (cytosol)
   Genes: PGOJNJHH_00303
Subsystem: Other Amino Acid Metabolism

1. gluconokinase, EC 2.7.1.12
   ATP(4-) + D-gluconate => 6-phosphonatooxy-D-gluconate + ADP(3-) + hydron  (cytosol)
   Genes: PGOJNJHH_03791 or PGOJNJHH_05593
2. tartronate semialdehyde reductase, EC 1.1.1, 1.1.1.60
   2-hydroxy-3-oxopropanoate + hydron + NADH(2-) <=> D-glycerate + NAD(1-)  (cytosol)
   Genes: PGOJNJHH_00512 or PGOJNJHH_03486
Subsystem: Carbohydrates and related molecules

1. Trans-aconitate methyltransferase, EC 2.1.1.144
   trans-aconitate(3-) + (S)-S-adenosyl-L-methionine => (2E)-3-(methoxycarbonyl)pent-2-enedioate(2-) + S-adenosyl-L-homocysteine zwitterion  (cytosol)
   Genes: PGOJNJHH_01613
2. aconitate isomerase (spontaneous), EC 5.3.3.7
   trans-aconitate(3-) <=> cis-aconitate(3-)  (cytosol)
   Genes: none (spontaneous)
Subsystem: Alternate Carbon

1. ATP maintenance requirement, EC 3.6.1.15, 3.6.1.3, 3.6.1.5
   ATP(4-) + H2O => ADP(3-) + hydron + phosphate  (cytosol)
Subsystem: Biomass and maintenance functions

1. glutathione peridoxase, EC 1.11.1.9
   2 glutathionate(1-) + hydrogen peroxide => glutathione disulfide(2-) + 2 H2O  (cytosol)
   Genes: PGOJNJHH_01801
Subsystem: Glutathione metabolism

1. Pyridoxine:NADP+4-oxidoreductase, EC 1.1.1.65
   NADP(3-) + pyridoxine => hydron + NADPH(4-) + pyridoxal  (cytosol)
   Genes: PGOJNJHH_05279
Subsystem: Vitamin B6 metabolism

1. 3-oxoadipyl-CoA thiolase, EC 2.3.1.16, 2.3.1.174
   coenzyme A(4-) + 3-oxoadipyl-CoA(5-) => acetyl-CoA(4-) + succinyl-CoA(5-)  (cytosol)
   Genes: GAP
Subsystem: Benzoate degradation